One subsystem of EMBL GEMs Ethanoligenens harbinense YUAN 3, a genome-scale metabolic model of Ethanoligenens harbinense YUAN 3: 4 reactions and 1 gene.
The model file names no subsystems; reactions are grouped by the subsystem or pathway that their identifiers have in BiGG, VMH, KEGG or MetaCyc, so a group may be only a fragment of its pathway.

- ATP + Coenzyme A + 4 H+ + Benzoate → AMP + Diphosphate + Benzoyl-CoA in the cytosol. Benzoate CoA ligase (EC 6.2.1.25), encoded by WP_013484566.1.
- Coenzyme A + 4 H+ + O-Succinylbenzoyl-CoA ⇌ Succinyl-CoA + Benzoyl-CoA in the cytosol. Benzoylsuccinyl-CoA thiolase, no gene assigned.
- 4-Hydroxybenzoate + Succinyl-CoA ⇌ Succinate + 4 hydroxybenoyl CoA in the cytosol. Succinyl:4-hydroxybenzoate CoA transferase, no gene assigned.
- 4-Hydroxybenzoate + ATP + Coenzyme A → AMP + Diphosphate + 4 hydroxybenoyl CoA in the cytosol. 4-hydroxybenzoate--coenzyme A ligase (EC 6.2.1.27), encoded by WP_013484566.1.

Subsystem: Aromatic Compound degradation